# Metabolic pathways - Vulcanisaeta moutnovskia (part 1 of 4)
KEGG pathway vmo01100
Organism: Vulcanisaeta moutnovskia (Prokaryotes > Archaea > Thermoproteota > Vulcanisaeta)
Genes are placed on KEGG's reference pathway by orthology. The organism may not use every step.
Class: Pathway map

Citrate cycle (TCA cycle, Krebs cycle) (module M00009, complete in this genome):
1. Acetyl-CoA + Oxaloacetate <=> Citrate. Citrate + CoA <=> Acetyl-CoA + H2O + Oxaloacetate (R00351, EC 2.3.3.1, 2.3.3.3, 2.3.3.5). Catalysed by citrate synthase: VMUT_0282; citrate (Re)-synthase: VMUT_1536.
2. Citrate <=> Isocitrate. Citrate <=> cis-Aconitate + H2O (R01325, EC 4.2.1.3). Catalysed by aconitate hydratase: VMUT_2093. Then: Isocitrate <=> cis-Aconitate + H2O (R01900, EC 4.2.1.3). Catalysed by aconitate hydratase: VMUT_2093. Alternatively: Citrate <=> Isocitrate (R01324, EC 4.2.1.3). Catalysed by aconitate hydratase: VMUT_2093.
3. Isocitrate <=> 2-Oxoglutarate. Isocitrate + NADP+ <=> Oxalosuccinate + NADPH + H+ (R01899, EC 1.1.1.42). Catalysed by isocitrate dehydrogenase: VMUT_0434. Then: Oxalosuccinate <=> 2-Oxoglutarate + CO2 (R00268, EC 1.1.1.42). Catalysed by isocitrate dehydrogenase: VMUT_0434. Alternatively: Isocitrate + NADP+ <=> 2-Oxoglutarate + CO2 + NADPH + H+ (R00267, EC 1.1.1.42). Catalysed by isocitrate dehydrogenase: VMUT_0434.
4. 2-Oxoglutarate + Enzyme N6-(lipoyl)lysine => [Dihydrolipoyllysine-residue succinyltransferase] S-succinyldihydrolipoyllysine. Reaction R00621 then R03316 or R01700. No gene is listed for this step.
5. [Dihydrolipoyllysine-residue succinyltransferase] S-succinyldihydrolipoyllysine => Succinyl-CoA + Enzyme N6-(dihydrolipoyl)lysine. Reaction R02570. No gene is listed for this step.
6. Enzyme N6-(dihydrolipoyl)lysine <=> Enzyme N6-(lipoyl)lysine. Enzyme N6-(dihydrolipoyl)lysine + NAD+ <=> Enzyme N6-(lipoyl)lysine + NADH + H+ (R07618, EC 1.8.1.4). Catalysed by dihydrolipoyl dehydrogenase: VMUT_0947.
- Alternative to steps 4-5: 2-Oxoglutarate <=> Succinyl-CoA. 2 Reduced ferredoxin + Succinyl-CoA + CO2 + 2 H+ <=> 2 Oxidized ferredoxin + 2-Oxoglutarate + CoA (R01197, EC 1.2.7.11, 1.2.7.3). Catalysed by 2-oxoglutarate/2-oxoacid ferredoxin oxidoreductase subunit alpha: VMUT_0033, VMUT_0152, VMUT_0638, VMUT_1234; 2-oxoglutarate/2-oxoacid ferredoxin oxidoreductase subunit beta: VMUT_0032, VMUT_0151, VMUT_0637, VMUT_1899; 2-oxoglutarate ferredoxin oxidoreductase subunit delta: VMUT_0031; 2-oxoglutarate ferredoxin oxidoreductase subunit gamma: VMUT_0030, VMUT_0636.
7. Succinyl-CoA <=> Succinate. ATP + Succinate + CoA <=> ADP + Orthophosphate + Succinyl-CoA (R00405, EC 6.2.1.5). Catalysed by succinyl-CoA synthetase alpha subunit: VMUT_1961; succinyl-CoA synthetase beta subunit: VMUT_1962.
8. Succinate <=> Fumarate. Quinone + Succinate <=> Hydroquinone + Fumarate (R02164, EC 1.3.5.1). Catalysed by succinate dehydrogenase flavoprotein subunit: VMUT_0254; succinate dehydrogenase iron-sulfur subunit: VMUT_1328; succinate dehydrogenase cytochrome b subunit: VMUT_1329; succinate dehydrogenase membrane anchor subunit: VMUT_1330.
9. Fumarate <=> (S)-Malate. (S)-Malate <=> Fumarate + H2O (R01082, EC 4.2.1.2). Catalysed by fumarate hydratase subunit alpha: VMUT_0608; fumarate hydratase subunit beta: VMUT_0607.
10. (S)-Malate <=> Oxaloacetate. (S)-Malate + NAD+ <=> Oxaloacetate + NADH + H+ (R00342, EC 1.1.1.37). Catalysed by malate dehydrogenase: VMUT_0204.

Glycolysis (Embden-Meyerhof pathway), glucose => pyruvate (module M00001, complete in this genome):
1. alpha-D-Glucose <=> alpha-D-Glucose 6-phosphate. ATP + alpha-D-Glucose <=> ADP + alpha-D-Glucose 6-phosphate (R01786, EC 2.7.1.2). Catalysed by glucokinase: VMUT_0590.
2. alpha-D-Glucose 6-phosphate <=> D-Fructose 6-phosphate (R13199, EC 5.3.1.9). Catalysed by glucose/mannose-6-phosphate isomerase: VMUT_0737.
3. D-Fructose 6-phosphate <=> D-Fructose 1,6-bisphosphate. ATP + D-Fructose 6-phosphate <=> ADP + D-Fructose 1,6-bisphosphate (R00756, EC 2.7.1.11). Catalysed by ATP-dependent phosphofructokinase / diphosphate-dependent phosphofructokinase: VMUT_1264.
4. D-Fructose 1,6-bisphosphate <=> Glycerone phosphate + D-Glyceraldehyde 3-phosphate (R01068, EC 4.1.2.13). Catalysed by fructose 1,6-bisphosphate aldolase/phosphatase: VMUT_2322; fructose-bisphosphate aldolase, class I: VMUT_1263.
5. Glycerone phosphate <=> D-Glyceraldehyde 3-phosphate. D-Glyceraldehyde 3-phosphate <=> Glycerone phosphate (R01015, EC 5.3.1.1). Catalysed by triosephosphate isomerase (TIM): VMUT_2092.
6. D-Glyceraldehyde 3-phosphate <=> 3-Phospho-D-glyceroyl phosphate. D-Glyceraldehyde 3-phosphate + Orthophosphate + NAD+ <=> 3-Phospho-D-glyceroyl phosphate + NADH + H+ (R01061, EC 1.2.1.59). Catalysed by glyceraldehyde-3-phosphate dehydrogenase (NAD(P)+) (phosphorylating): VMUT_0389. Alternatively: D-Glyceraldehyde 3-phosphate + Orthophosphate + NADP+ <=> 3-Phospho-D-glyceroyl phosphate + NADPH + H+ (R01063, EC 1.2.1.59). Catalysed by glyceraldehyde-3-phosphate dehydrogenase (NAD(P)+) (phosphorylating): VMUT_0389.
7. 3-Phospho-D-glyceroyl phosphate <=> 3-Phospho-D-glycerate. ATP + 3-Phospho-D-glycerate <=> ADP + 3-Phospho-D-glyceroyl phosphate (R01512, EC 2.7.2.3). Catalysed by phosphoglycerate kinase: VMUT_0390.
- Alternative to steps 6-7: D-Glyceraldehyde 3-phosphate <=> 3-Phospho-D-glycerate. D-Glyceraldehyde 3-phosphate + H2O + 2 Oxidized ferredoxin <=> 3-Phospho-D-glycerate + 2 H+ + 2 Reduced ferredoxin (R07159, EC 1.2.7.6). Catalysed by glyceraldehyde-3-phosphate dehydrogenase (ferredoxin): VMUT_0871.
8. 3-Phospho-D-glycerate <=> 2-Phospho-D-glycerate. 2-Phospho-D-glycerate <=> 3-Phospho-D-glycerate (R01518, EC 5.4.2.11, 5.4.2.12). Catalysed by 2,3-bisphosphoglycerate-dependent phosphoglycerate mutase: VMUT_1314; 2,3-bisphosphoglycerate-independent phosphoglycerate mutase: VMUT_2050.
9. 2-Phospho-D-glycerate <=> Phosphoenolpyruvate. 2-Phospho-D-glycerate <=> Phosphoenolpyruvate + H2O (R00658, EC 4.2.1.11). Catalysed by enolase 1/2/3: VMUT_1581.
10. Phosphoenolpyruvate <=> Pyruvate. ATP + Pyruvate <=> ADP + Phosphoenolpyruvate (R00200, EC 2.7.1.40). Catalysed by pyruvate kinase: VMUT_1565.

Valine/isoleucine biosynthesis, pyruvate => valine / 2-oxobutanoate => isoleucine (module M00019, complete in this genome):
1. Pyruvate <=> (S)-2-Acetolactate. (S)-2-Acetolactate + CO2 <=> 2 Pyruvate (R00226, EC 2.2.1.6). Catalysed by acetolactate synthase I/II/III large subunit: VMUT_1372, VMUT_1521; acetolactate synthase II small subunit: VMUT_1522.
2. (S)-2-Acetolactate <=> 3-Hydroxy-3-methyl-2-oxobutanoic acid (R05071, EC 1.1.1.86). Catalysed by ketol-acid reductoisomerase: VMUT_0195, VMUT_1523.
3. 3-Hydroxy-3-methyl-2-oxobutanoic acid => (R)-2,3-Dihydroxy-3-methylbutanoate. (R)-2,3-Dihydroxy-3-methylbutanoate + NADP+ <=> 3-Hydroxy-3-methyl-2-oxobutanoic acid + NADPH + H+ (R04440, EC 1.1.1.86). Catalysed by ketol-acid reductoisomerase: VMUT_0195, VMUT_1523.
- Alternative to steps 2-3: (S)-2-Acetolactate => (R)-2,3-Dihydroxy-3-methylbutanoate. (R)-2,3-Dihydroxy-3-methylbutanoate + NADP+ <=> (S)-2-Acetolactate + NADPH + H+ (R04439, EC 1.1.1.86). Catalysed by ketol-acid reductoisomerase: VMUT_0195, VMUT_1523.
4. (R)-2,3-Dihydroxy-3-methylbutanoate <=> 3-Methyl-2-oxobutanoic acid. (R)-2,3-Dihydroxy-3-methylbutanoate <=> 3-Methyl-2-oxobutanoic acid + H2O (R04441, EC 4.2.1.9). Catalysed by dihydroxy-acid dehydratase: VMUT_0536, VMUT_1294.
5. 3-Methyl-2-oxobutanoic acid <=> L-Valine. L-Valine + 2-Oxoglutarate <=> 3-Methyl-2-oxobutanoic acid + L-Glutamate (R01214, EC 2.6.1.42). Catalysed by branched-chain amino acid aminotransferase: VMUT_0738.
6. New starting compound: 2-Oxobutanoate <=> (S)-2-Aceto-2-hydroxybutanoate. Pyruvate + 2-Oxobutanoate <=> (S)-2-Aceto-2-hydroxybutanoate + CO2 (R08648, EC 2.2.1.6). Catalysed by acetolactate synthase I/II/III large subunit: VMUT_1372, VMUT_1521; acetolactate synthase II small subunit: VMUT_1522.
7. (S)-2-Aceto-2-hydroxybutanoate <=> (R)-3-Hydroxy-3-methyl-2-oxopentanoate (R05069, EC 1.1.1.86). Catalysed by ketol-acid reductoisomerase: VMUT_0195, VMUT_1523.
8. (R)-3-Hydroxy-3-methyl-2-oxopentanoate => (R)-2,3-Dihydroxy-3-methylpentanoate. (R)-2,3-Dihydroxy-3-methylpentanoate + NADP+ <=> (R)-3-Hydroxy-3-methyl-2-oxopentanoate + NADPH + H+ (R05068, EC 1.1.1.86). Catalysed by ketol-acid reductoisomerase: VMUT_0195, VMUT_1523.
9. (R)-2,3-Dihydroxy-3-methylpentanoate <=> (S)-3-Methyl-2-oxopentanoic acid. (R)-2,3-Dihydroxy-3-methylpentanoate <=> (S)-3-Methyl-2-oxopentanoic acid + H2O (R05070, EC 4.2.1.9). Catalysed by dihydroxy-acid dehydratase: VMUT_0536, VMUT_1294.
10. (S)-3-Methyl-2-oxopentanoic acid <=> L-Isoleucine. L-Isoleucine + 2-Oxoglutarate <=> (S)-3-Methyl-2-oxopentanoic acid + L-Glutamate (R02199, EC 2.6.1.42). Catalysed by branched-chain amino acid aminotransferase: VMUT_0738.

Gluconeogenesis, oxaloacetate => fructose-6P (module M00003, complete in this genome):
1. Oxaloacetate <=> Phosphoenolpyruvate. GTP + Oxaloacetate <=> GDP + Phosphoenolpyruvate + CO2 (R00431, EC 4.1.1.32). Catalysed by phosphoenolpyruvate carboxykinase (GTP): VMUT_1588. Alternatively: ITP + Oxaloacetate <=> IDP + Phosphoenolpyruvate + CO2 (R00726, EC 4.1.1.32). Catalysed by phosphoenolpyruvate carboxykinase (GTP): VMUT_1588.
2. Phosphoenolpyruvate <=> 2-Phospho-D-glycerate. Reaction R00658 (VMUT_1581), as in step 9 of module M00001.
3. 2-Phospho-D-glycerate <=> 3-Phospho-D-glycerate. Reaction R01518 (VMUT_1314, VMUT_2050), as in step 8 of module M00001.
4. 3-Phospho-D-glycerate <=> 3-Phospho-D-glyceroyl phosphate. Reaction R01512 (VMUT_0390), as in step 7 of module M00001.
5. 3-Phospho-D-glyceroyl phosphate <=> D-Glyceraldehyde 3-phosphate. Reaction R01061 (VMUT_0389), as in step 6 of module M00001. Alternatively: Reaction R01063 (VMUT_0389), as in step 6 of module M00001.
6. D-Glyceraldehyde 3-phosphate <=> Glycerone phosphate. Reaction R01015 (VMUT_2092), as in step 5 of module M00001.
7. Glycerone phosphate + D-Glyceraldehyde 3-phosphate <=> D-Fructose 1,6-bisphosphate. Reaction R01068 (VMUT_2322, VMUT_1263), as in step 4 of module M00001.
8. D-Fructose 1,6-bisphosphate <=> D-Fructose 6-phosphate. D-Fructose 1,6-bisphosphate + H2O <=> D-Fructose 6-phosphate + Orthophosphate (R00762, EC 3.1.3.11). Catalysed by fructose 1,6-bisphosphate aldolase/phosphatase: VMUT_2322.

C5 isoprenoid biosynthesis, mevalonate pathway, archaea (module M00849, complete in this genome):
1. Acetyl-CoA <=> Acetoacetyl-CoA. 2 Acetyl-CoA <=> CoA + Acetoacetyl-CoA (R00238, EC 2.3.1.16, 2.3.1.9). Catalysed by acetyl-CoA C-acetyltransferase: VMUT_0215, VMUT_0378, VMUT_1227, VMUT_1228, VMUT_1376, VMUT_2294; acetyl-CoA acyltransferase: VMUT_0646.
2. Acetoacetyl-CoA + Acetyl-CoA <=> (S)-3-Hydroxy-3-methylglutaryl-CoA. (S)-3-Hydroxy-3-methylglutaryl-CoA + CoA <=> Acetyl-CoA + H2O + Acetoacetyl-CoA (R01978, EC 2.3.3.10). Catalysed by hydroxymethylglutaryl-CoA synthase: VMUT_0420.
3. (S)-3-Hydroxy-3-methylglutaryl-CoA <=> (R)-Mevalonate. (R)-Mevalonate + CoA + 2 NADP+ <=> (S)-3-Hydroxy-3-methylglutaryl-CoA + 2 NADPH + 2 H+ (R02082, EC 1.1.1.34). Catalysed by hydroxymethylglutaryl-CoA reductase (NADPH): VMUT_2295.
4. (R)-Mevalonate <=> (R)-5-Phosphomevalonate. ATP + (R)-Mevalonate <=> ADP + (R)-5-Phosphomevalonate (R02245, EC 2.7.1.36). Catalysed by mevalonate kinase: VMUT_0624.
5. (R)-5-Phosphomevalonate <=> trans-Anhydromevalonate 5-phosphate. (R)-5-Phosphomevalonate <=> trans-Anhydromevalonate 5-phosphate + H2O (R12894, EC 4.2.1.182). Catalysed by phosphomecalonate degydratase small subunit: VMUT_0577; phosphomecalonate degydratase large subunit: VMUT_0272.
6. trans-Anhydromevalonate 5-phosphate <=> Isopentenyl phosphate. trans-Anhydromevalonate 5-phosphate <=> Isopentenyl phosphate + CO2 (R12895, EC 4.1.1.126). Catalysed by flavin prenyltransferase: VMUT_0933; anhydromevalonate phosphate decarboxylase: VMUT_0714.
7. From the product of step 3: (R)-Mevalonate <=> (R)-Mevalonate 3-phosphate. Reaction R10779. No gene is listed for this step.
8. (R)-Mevalonate 3-phosphate <=> (R)-Mevalonate 3,5-bisphosphate. Reaction R10780. No gene is listed for this step.
9. (R)-Mevalonate 3,5-bisphosphate <=> Isopentenyl phosphate. Reaction R10781. No gene is listed for this step.
10. Isopentenyl phosphate <=> Isopentenyl diphosphate. ATP + Isopentenyl phosphate <=> ADP + Isopentenyl diphosphate (R10093, EC 2.7.4.26). Catalysed by isopentenyl phosphate kinase: VMUT_0213.
11. Isopentenyl diphosphate <=> Dimethylallyl diphosphate (R01123, EC 5.3.3.2). Catalysed by isopentenyl-diphosphate Delta-isomerase: VMUT_2223.

Shikimate pathway, phosphoenolpyruvate + erythrose-4P => chorismate (module M00022, complete in this genome):
1. Phosphoenolpyruvate + D-Erythrose 4-phosphate <=> 2-Dehydro-3-deoxy-D-arabino-heptonate 7-phosphate. Phosphoenolpyruvate + D-Erythrose 4-phosphate + H2O <=> 2-Dehydro-3-deoxy-D-arabino-heptonate 7-phosphate + Orthophosphate (R01826, EC 2.5.1.54). Catalysed by 3-deoxy-7-phosphoheptulonate synthase: VMUT_1431.
2. 2-Dehydro-3-deoxy-D-arabino-heptonate 7-phosphate <=> 3-Dehydroquinate. 2-Dehydro-3-deoxy-D-arabino-heptonate 7-phosphate <=> 3-Dehydroquinate + Orthophosphate (R03083, EC 4.2.3.4). Catalysed by 3-dehydroquinate synthase: VMUT_1430.
3. 3-Dehydroquinate <=> 3-Dehydroshikimate. 3-Dehydroquinate <=> 3-Dehydroshikimate + H2O (R03084, EC 4.2.1.10). Catalysed by 3-dehydroquinate dehydratase I: VMUT_1428.
4. 3-Dehydroshikimate <=> Shikimate. Shikimate + NADP+ <=> 3-Dehydroshikimate + NADPH + H+ (R02413, EC 1.1.1.25). Catalysed by shikimate dehydrogenase: VMUT_1429.
5. Shikimate <=> Shikimate 3-phosphate. ATP + Shikimate <=> ADP + Shikimate 3-phosphate (R02412, EC 2.7.1.71). Catalysed by shikimate kinase: VMUT_1427.
6. Shikimate 3-phosphate <=> 5-O-(1-Carboxyvinyl)-3-phosphoshikimate. Phosphoenolpyruvate + Shikimate 3-phosphate <=> Orthophosphate + 5-O-(1-Carboxyvinyl)-3-phosphoshikimate (R03460, EC 2.5.1.19). Catalysed by 3-phosphoshikimate 1-carboxyvinyltransferase: VMUT_1425.
7. 5-O-(1-Carboxyvinyl)-3-phosphoshikimate <=> Chorismate. 5-O-(1-Carboxyvinyl)-3-phosphoshikimate <=> Chorismate + Orthophosphate (R01714, EC 4.2.3.5). Catalysed by chorismate synthase: VMUT_1434.

Methylcitrate cycle (module M00982, complete in this genome):
1. Oxaloacetate + Propanoyl-CoA <=> 2-Methylcitrate. 2-Methylcitrate + CoA <=> Propanoyl-CoA + Oxaloacetate + H2O (R00931, EC 2.3.3.5). Catalysed by 2-methylcitrate synthase: VMUT_0282.
2. 2-Methylcitrate <=> 2-Methyl-trans-aconitate. Reaction R11263. No gene is listed for this step.
3. 2-Methyl-trans-aconitate <=> (Z)-But-2-ene-1,2,3-tricarboxylate. Reaction R11264. No gene is listed for this step.
- Alternative to steps 2-3: 2-Methylcitrate <=> (Z)-But-2-ene-1,2,3-tricarboxylate. 2-Methylcitrate <=> (Z)-But-2-ene-1,2,3-tricarboxylate + H2O (R04424, EC 4.2.1.79). Catalysed by 2-methylcitrate dehydratase: VMUT_0318.
4. (Z)-But-2-ene-1,2,3-tricarboxylate <=> (2S,3R)-3-Hydroxybutane-1,2,3-tricarboxylate. (2S,3R)-3-Hydroxybutane-1,2,3-tricarboxylate <=> (Z)-But-2-ene-1,2,3-tricarboxylate + H2O (R04425, EC 4.2.1.99). Catalysed by aconitate hydratase A / 2-methylisocitrate dehydratase: VMUT_2093.
5. (2S,3R)-3-Hydroxybutane-1,2,3-tricarboxylate <=> Succinate. (2S,3R)-3-Hydroxybutane-1,2,3-tricarboxylate <=> Pyruvate + Succinate (R00409, EC 4.1.3.30). Catalysed by methylisocitrate lyase: VMUT_0335.
6. Succinate <=> Fumarate. Reaction R02164 (VMUT_0254, VMUT_1328, VMUT_1329, VMUT_1330), as in step 8 of module M00009.
7. Fumarate <=> (S)-Malate. Reaction R01082 (VMUT_0608, VMUT_0607), as in step 9 of module M00009.
8. (S)-Malate <=> Oxaloacetate. Reaction R00342 (VMUT_0204), as in step 10 of module M00009.

Tryptophan biosynthesis, chorismate => tryptophan (module M00023, complete in this genome):
1. Chorismate <=> Anthranilate. Chorismate + Ammonia <=> Anthranilate + Pyruvate + H2O (R00985, EC 4.1.3.27). Catalysed by anthranilate synthase component I: VMUT_1418; anthranilate synthase component II: VMUT_1417. Alternatively: Chorismate + L-Glutamine <=> Anthranilate + Pyruvate + L-Glutamate (R00986, EC 4.1.3.27). Catalysed by anthranilate synthase component I: VMUT_1418; anthranilate synthase component II: VMUT_1417.
2. Anthranilate <=> N-(5-Phospho-D-ribosyl)anthranilate. N-(5-Phospho-D-ribosyl)anthranilate + Diphosphate <=> Anthranilate + 5-Phospho-alpha-D-ribose 1-diphosphate (R01073, EC 2.4.2.18). Catalysed by anthranilate phosphoribosyltransferase: VMUT_1420.
3. N-(5-Phospho-D-ribosyl)anthranilate <=> 1-(2-Carboxyphenylamino)-1-deoxy-D-ribulose 5-phosphate (R03509, EC 5.3.1.24). Catalysed by phosphoribosylanthranilate isomerase: VMUT_1419.
4. 1-(2-Carboxyphenylamino)-1-deoxy-D-ribulose 5-phosphate <=> Indoleglycerol phosphate. 1-(2-Carboxyphenylamino)-1-deoxy-D-ribulose 5-phosphate <=> Indoleglycerol phosphate + CO2 + H2O (R03508, EC 4.1.1.48). Catalysed by indole-3-glycerol phosphate synthase: VMUT_1423.
5. Indoleglycerol phosphate <=> L-Tryptophan. L-Serine + Indoleglycerol phosphate <=> L-Tryptophan + D-Glyceraldehyde 3-phosphate + H2O (R02722, EC 4.2.1.20). Catalysed by tryptophan synthase alpha chain: VMUT_1422; tryptophan synthase beta chain: VMUT_0682, VMUT_1421.

De novo pyrimidine biosynthesis, glutamine (+ PRPP) => UMP (module M00051, complete in this genome):
1. L-Glutamine <=> Carbamoyl phosphate. 2 ATP + L-Glutamine + HCO3- + H2O <=> 2 ADP + Orthophosphate + L-Glutamate + Carbamoyl phosphate (R00575, EC 6.3.5.5). Catalysed by carbamoyl-phosphate synthase large subunit: VMUT_1543; carbamoyl-phosphate synthase small subunit: VMUT_1542.
2. Carbamoyl phosphate <=> N-Carbamoyl-L-aspartate. Carbamoyl phosphate + L-Aspartate <=> Orthophosphate + N-Carbamoyl-L-aspartate (R01397, EC 2.1.3.2). Catalysed by aspartate carbamoyltransferase catalytic subunit: VMUT_1969; aspartate carbamoyltransferase regulatory subunit: VMUT_1970.
3. N-Carbamoyl-L-aspartate <=> (S)-Dihydroorotate. (S)-Dihydroorotate + H2O <=> N-Carbamoyl-L-aspartate (R01993, EC 3.5.2.3). Catalysed by dihydroorotase: VMUT_1414.
4. (S)-Dihydroorotate <=> Orotate. (S)-Dihydroorotate + Fumarate <=> Orotate + Succinate (R01867, EC 1.3.98.1). Catalysed by dihydroorotate dehydrogenase (fumarate): VMUT_1972.
5. Orotate + 5-Phospho-alpha-D-ribose 1-diphosphate <=> Orotidine 5'-phosphate. Orotidine 5'-phosphate + Diphosphate <=> Orotate + 5-Phospho-alpha-D-ribose 1-diphosphate (R01870, EC 2.4.2.10). Catalysed by orotate phosphoribosyltransferase: VMUT_1971.
6. Orotidine 5'-phosphate <=> UMP. Orotidine 5'-phosphate <=> UMP + CO2 (R00965, EC 4.1.1.23). Catalysed by orotidine-5'-phosphate decarboxylase: VMUT_2135.

Threonine biosynthesis, aspartate => homoserine => threonine (module M00018, complete in this genome):
1. L-Aspartate <=> 4-Phospho-L-aspartate. ATP + L-Aspartate <=> ADP + 4-Phospho-L-aspartate (R00480, EC 2.7.2.4). Catalysed by aspartate kinase: VMUT_1528.
2. 4-Phospho-L-aspartate <=> L-Aspartate 4-semialdehyde. L-Aspartate 4-semialdehyde + Orthophosphate + NADP+ <=> 4-Phospho-L-aspartate + NADPH + H+ (R02291, EC 1.2.1.11). Catalysed by aspartate-semialdehyde dehydrogenase: VMUT_1529.
3. L-Aspartate 4-semialdehyde <=> L-Homoserine. L-Homoserine + NAD+ <=> L-Aspartate 4-semialdehyde + NADH + H+ (R01773, EC 1.1.1.3). Catalysed by homoserine dehydrogenase: VMUT_1530. Alternatively: L-Homoserine + NADP+ <=> L-Aspartate 4-semialdehyde + NADPH + H+ (R01775, EC 1.1.1.3). Catalysed by homoserine dehydrogenase: VMUT_1530.
4. L-Homoserine <=> O-Phospho-L-homoserine. ATP + L-Homoserine <=> ADP + O-Phospho-L-homoserine (R01771, EC 2.7.1.39). Catalysed by homoserine kinase: VMUT_1205.
5. O-Phospho-L-homoserine <=> L-Threonine. O-Phospho-L-homoserine + H2O <=> L-Threonine + Orthophosphate (R01466, EC 4.2.3.1). Catalysed by threonine synthase: VMUT_0777, VMUT_1531.

Pyrimidine ribonucleotide biosynthesis, UMP => UDP/UTP,CDP/CTP (module M00052, complete in this genome):
1. UMP <=> UDP. ATP + UMP <=> ADP + UDP (R00158, EC 2.7.4.22). Catalysed by uridylate kinase: VMUT_0810.
2. UDP <=> UTP. ATP + UDP <=> ADP + UTP (R00156, EC 2.7.4.6). Catalysed by nucleoside-diphosphate kinase: VMUT_0443.
3. UTP <=> CTP. ATP + UTP + Ammonia <=> ADP + Orthophosphate + CTP (R00571, EC 6.3.4.2). Catalysed by CTP synthase: VMUT_0696. Alternatively: ATP + UTP + L-Glutamine + H2O <=> ADP + Orthophosphate + CTP + L-Glutamate (R00573, EC 6.3.4.2). Catalysed by CTP synthase: VMUT_0696.
4. CTP <=> CDP. ATP + CDP <=> ADP + CTP (R00570, EC 2.7.4.6). Catalysed by nucleoside-diphosphate kinase: VMUT_0443.

Adenine ribonucleotide biosynthesis, IMP => ADP,ATP (module M00049, complete in this genome):
1. IMP <=> N6-(1,2-Dicarboxyethyl)-AMP. GTP + IMP + L-Aspartate <=> GDP + Orthophosphate + N6-(1,2-Dicarboxyethyl)-AMP (R01135, EC 6.3.4.4). Catalysed by adenylosuccinate synthase: VMUT_0529.
2. N6-(1,2-Dicarboxyethyl)-AMP <=> AMP. N6-(1,2-Dicarboxyethyl)-AMP <=> Fumarate + AMP (R01083, EC 4.3.2.2). Catalysed by adenylosuccinate lyase: VMUT_0530.
3. AMP <=> ADP. ATP + AMP <=> 2 ADP (R00127, EC 2.7.4.3). Catalysed by adenylate kinase: VMUT_0719; adenylate kinase: VMUT_0135.
4. ADP <=> ATP. ATP + NDP <=> ADP + Nucleoside triphosphate (R00331, EC 2.7.4.6). Catalysed by nucleoside-diphosphate kinase: VMUT_0443.

Galactose degradation, Leloir pathway, galactose => alpha-D-glucose-1P (module M00632, complete in this genome):
1. D-Galactose <=> alpha-D-Galactose (R10619, EC 5.1.3.3). Catalysed by aldose 1-epimerase: VMUT_0473.
2. alpha-D-Galactose <=> alpha-D-Galactose 1-phosphate. ATP + alpha-D-Galactose <=> ADP + alpha-D-Galactose 1-phosphate (R01092, EC 2.7.1.6). Catalysed by galactokinase: VMUT_0518.
3. alpha-D-Galactose 1-phosphate + UDP-glucose <=> UDP-alpha-D-galactose + D-Glucose 1-phosphate. UDP-glucose + alpha-D-Galactose 1-phosphate <=> D-Glucose 1-phosphate + UDP-alpha-D-galactose (R00955, EC 2.7.7.12). Catalysed by UDPglucose--hexose-1-phosphate uridylyltransferase: VMUT_0519.
4. UDP-alpha-D-galactose <=> UDP-glucose. UDP-glucose <=> UDP-alpha-D-galactose (R00291, EC 5.1.3.2). Catalysed by UDP-glucose 4-epimerase: VMUT_1092, VMUT_1840.

Leucine biosynthesis, 2-oxoisovalerate => 2-oxoisocaproate (module M00432, complete in this genome):
1. 3-Methyl-2-oxobutanoic acid + Acetyl-CoA <=> alpha-Isopropylmalate. alpha-Isopropylmalate + CoA <=> Acetyl-CoA + 3-Methyl-2-oxobutanoic acid + H2O (R01213, EC 2.3.3.13). Catalysed by 2-isopropylmalate synthase: VMUT_1520, VMUT_1527.
2. alpha-Isopropylmalate => (2R,3S)-3-Isopropylmalate. alpha-Isopropylmalate <=> 2-Isopropylmaleate + H2O (R03968, EC 4.2.1.33). Catalysed by 3-isopropylmalate/(R)-2-methylmalate dehydratase large subunit: VMUT_1524; 3-isopropylmalate/(R)-2-methylmalate dehydratase small subunit: VMUT_1526. Then: (2R,3S)-3-Isopropylmalate <=> 2-Isopropylmaleate + H2O (R04001, EC 4.2.1.33). Catalysed by 3-isopropylmalate/(R)-2-methylmalate dehydratase large subunit: VMUT_1524; 3-isopropylmalate/(R)-2-methylmalate dehydratase small subunit: VMUT_1526.
3. (2R,3S)-3-Isopropylmalate <=> 4-Methyl-2-oxopentanoate. (2R,3S)-3-Isopropylmalate + NAD+ <=> (2S)-2-Isopropyl-3-oxosuccinate + NADH + H+ (R04426, EC 1.1.1.85). Catalysed by 3-isopropylmalate dehydrogenase: VMUT_0537, VMUT_1518. Then: 4-Methyl-2-oxopentanoate + CO2 <=> (2S)-2-Isopropyl-3-oxosuccinate (R01652). Non-enzymatic.

dTDP-L-Rha biosynthesis, Glc-1P => dTDP-L-Rha (module M00793, complete in this genome):
1. D-Glucose 1-phosphate <=> dTDP-glucose. dTTP + D-Glucose 1-phosphate <=> Diphosphate + dTDP-glucose (R02328, EC 2.7.7.24). Catalysed by glucose-1-phosphate thymidylyltransferase: VMUT_0078, VMUT_0267.
2. dTDP-glucose <=> dTDP-4-oxo-6-deoxy-D-glucose. dTDP-glucose <=> dTDP-4-oxo-6-deoxy-D-glucose + H2O (R06513, EC 4.2.1.46). Catalysed by dTDP-glucose 4,6-dehydratase: VMUT_0077.
3. dTDP-4-oxo-6-deoxy-D-glucose <=> dTDP-4-dehydro-beta-L-rhamnose (R06514, EC 5.1.3.13). Catalysed by dTDP-4-dehydrorhamnose 3,5-epimerase: VMUT_1220.
4. dTDP-4-dehydro-beta-L-rhamnose <=> dTDP-L-rhamnose. dTDP-L-rhamnose + NADP+ <=> dTDP-4-dehydro-beta-L-rhamnose + NADPH + H+ (R02777, EC 1.1.1.133). Catalysed by dTDP-4-dehydrorhamnose reductase: VMUT_0168.

Thiamine salvage pathway, HMP/HET => TMP (module M00899, complete in this genome):
1. 5-(2-Hydroxyethyl)-4-methylthiazole <=> 4-Methyl-5-(2-phosphooxyethyl)thiazole. ATP + 5-(2-Hydroxyethyl)-4-methylthiazole <=> ADP + 4-Methyl-5-(2-phosphooxyethyl)thiazole (R04448, EC 2.7.1.50). Catalysed by hydroxyethylthiazole kinase: VMUT_1232.
2. New starting compound: 4-Amino-5-hydroxymethyl-2-methylpyrimidine <=> 4-Amino-2-methyl-5-(phosphooxymethyl)pyrimidine. ATP + 4-Amino-5-hydroxymethyl-2-methylpyrimidine <=> ADP + 4-Amino-2-methyl-5-(phosphooxymethyl)pyrimidine (R03471, EC 2.7.1.49). Catalysed by hydroxymethylpyrimidine kinase / phosphomethylpyrimidine kinase / thiamine-phosphate diphosphorylase: VMUT_0747.
3. 4-Amino-2-methyl-5-(phosphooxymethyl)pyrimidine <=> 4-Amino-5-hydroxymethyl-2-methylpyrimidine diphosphate. ATP + 4-Amino-2-methyl-5-(phosphooxymethyl)pyrimidine <=> ADP + 4-Amino-5-hydroxymethyl-2-methylpyrimidine diphosphate (R04509, EC 2.7.4.7). Catalysed by hydroxymethylpyrimidine kinase / phosphomethylpyrimidine kinase / thiamine-phosphate diphosphorylase: VMUT_0747.
4. 4-Amino-5-hydroxymethyl-2-methylpyrimidine diphosphate + 4-Methyl-5-(2-phosphooxyethyl)thiazole <=> Thiamin monophosphate. 4-Amino-5-hydroxymethyl-2-methylpyrimidine diphosphate + 4-Methyl-5-(2-phosphooxyethyl)thiazole <=> Diphosphate + Thiamin monophosphate (R03223, EC 2.5.1.3). Catalysed by thiamine-phosphate pyrophosphorylase: VMUT_2053; hydroxymethylpyrimidine kinase / phosphomethylpyrimidine kinase / thiamine-phosphate diphosphorylase: VMUT_0747.

C10-C20 isoprenoid biosynthesis, bacteria (module M00364, complete in this genome):
1. Dimethylallyl diphosphate + Isopentenyl diphosphate <=> Geranyl diphosphate. Dimethylallyl diphosphate + Isopentenyl diphosphate <=> Diphosphate + Geranyl diphosphate (R01658, EC 2.5.1.1). Catalysed by geranylgeranyl diphosphate synthase, type I: VMUT_0214, VMUT_2241.
2. Geranyl diphosphate + Isopentenyl diphosphate <=> trans,trans-Farnesyl diphosphate. Geranyl diphosphate + Isopentenyl diphosphate <=> Diphosphate + trans,trans-Farnesyl diphosphate (R02003, EC 2.5.1.10). Catalysed by geranylgeranyl diphosphate synthase, type I: VMUT_0214, VMUT_2241.
3. trans,trans-Farnesyl diphosphate + Isopentenyl diphosphate <=> Geranylgeranyl diphosphate. trans,trans-Farnesyl diphosphate + Isopentenyl diphosphate <=> Diphosphate + Geranylgeranyl diphosphate (R02061, EC 2.5.1.29). Catalysed by geranylgeranyl diphosphate synthase, type I: VMUT_0214, VMUT_2241.

Pentose phosphate pathway, archaea, fructose-6P => ribose-5P (module M00580, complete in this genome):
1. D-Fructose 6-phosphate <=> D-arabino-Hex-3-ulose 6-phosphate. D-arabino-Hex-3-ulose 6-phosphate <=> D-Fructose 6-phosphate (R05339, EC 5.3.1.27). Catalysed by 6-phospho-3-hexuloisomerase: VMUT_1868.
2. D-arabino-Hex-3-ulose 6-phosphate <=> D-Ribulose 5-phosphate. D-Ribulose 5-phosphate + Formaldehyde <=> D-arabino-Hex-3-ulose 6-phosphate (R05338, EC 4.1.2.43). Catalysed by 3-hexulose-6-phosphate synthase: VMUT_0258.
3. D-Ribulose 5-phosphate <=> D-Ribose 5-phosphate. D-Ribose 5-phosphate <=> D-Ribulose 5-phosphate (R01056, EC 5.3.1.6). Catalysed by ribose 5-phosphate isomerase A: VMUT_0780.

Pyruvate oxidation, pyruvate => acetyl-CoA (module M00307, complete in this genome):
1. Pyruvate + Thiamin diphosphate => 2-(alpha-Hydroxyethyl)thiamine diphosphate. Pyruvate + Thiamin diphosphate <=> 2-(alpha-Hydroxyethyl)thiamine diphosphate + CO2 (R00014, EC 2.2.1.6). Catalysed by acetolactate synthase I/II/III large subunit: VMUT_1372, VMUT_1521; acetolactate synthase II small subunit: VMUT_1522.
2. 2-(alpha-Hydroxyethyl)thiamine diphosphate + Enzyme N6-(lipoyl)lysine => [Dihydrolipoyllysine-residue acetyltransferase] S-acetyldihydrolipoyllysine + Thiamin diphosphate. Reaction R03270. No gene is listed for this step.
3. [Dihydrolipoyllysine-residue acetyltransferase] S-acetyldihydrolipoyllysine => Acetyl-CoA + Enzyme N6-(dihydrolipoyl)lysine. Reaction R02569. No gene is listed for this step.
- Alternative to steps 1-3: Pyruvate <=> Acetyl-CoA. Pyruvate + CoA + NAD+ <=> Acetyl-CoA + CO2 + NADH + H+ (R00209, EC 1.2.1.104). Catalysed by dihydrolipoyl dehydrogenase: VMUT_0947. Alternatively: 2 Reduced ferredoxin + Acetyl-CoA + CO2 + 2 H+ <=> 2 Oxidized ferredoxin + Pyruvate + CoA (R01196, EC 1.2.7.1, 1.2.7.11). Catalysed by pyruvate ferredoxin oxidoreductase alpha subunit: VMUT_0349, VMUT_0398, VMUT_1198; pyruvate ferredoxin oxidoreductase beta subunit: VMUT_0350, VMUT_0397, VMUT_1199; pyruvate ferredoxin oxidoreductase delta subunit: VMUT_0348, VMUT_0399, VMUT_1197; pyruvate ferredoxin oxidoreductase gamma subunit: VMUT_0347, VMUT_0400; 2-oxoglutarate/2-oxoacid ferredoxin oxidoreductase subunit alpha: VMUT_0033, VMUT_0152, VMUT_0638, VMUT_1234; 2-oxoglutarate/2-oxoacid ferredoxin oxidoreductase subunit beta: VMUT_0032, VMUT_0151, VMUT_0637, VMUT_1899.
4. Enzyme N6-(dihydrolipoyl)lysine <=> Enzyme N6-(lipoyl)lysine. Reaction R07618 (VMUT_0947), as in step 6 of module M00009.

Arginine biosynthesis, ornithine => arginine (module M00844, complete in this genome):
1. Carbamoyl phosphate + L-Ornithine <=> L-Citrulline. Carbamoyl phosphate + L-Ornithine <=> Orthophosphate + L-Citrulline (R01398, EC 2.1.3.3). Catalysed by ornithine carbamoyltransferase: VMUT_0428.
2. L-Citrulline + L-Aspartate <=> N-(L-Arginino)succinate. ATP + L-Citrulline + L-Aspartate <=> AMP + Diphosphate + N-(L-Arginino)succinate (R01954, EC 6.3.4.5). Catalysed by argininosuccinate synthase: VMUT_1547.
3. N-(L-Arginino)succinate <=> L-Arginine + Fumarate. N-(L-Arginino)succinate <=> Fumarate + L-Arginine (R01086, EC 4.3.2.1). Catalysed by argininosuccinate lyase: VMUT_1544.

De novo purine biosynthesis, PRPP + glutamine => IMP (module M00048, partly present):
1. 5-Phospho-alpha-D-ribose 1-diphosphate + L-Glutamine <=> 5-Phosphoribosylamine. 5-Phosphoribosylamine + Diphosphate + L-Glutamate <=> L-Glutamine + 5-Phospho-alpha-D-ribose 1-diphosphate + H2O (R01072, EC 2.4.2.14). Catalysed by amidophosphoribosyltransferase: VMUT_1936, VMUT_1937.
2. 5-Phosphoribosylamine <=> 5'-Phosphoribosylglycinamide. ATP + 5-Phosphoribosylamine + Glycine <=> ADP + Orthophosphate + 5'-Phosphoribosylglycinamide (R04144, EC 6.3.4.13). Catalysed by phosphoribosylamine---glycine ligase: VMUT_1940.
3. 5'-Phosphoribosylglycinamide <=> 5'-Phosphoribosyl-N-formylglycinamide. Formate + ATP + 5'-Phosphoribosylglycinamide <=> ADP + Orthophosphate + 5'-Phosphoribosyl-N-formylglycinamide (R06974, EC 6.3.1.21). Catalysed by phosphoribosylglycinamide formyltransferase 2: VMUT_1941.
4. 5'-Phosphoribosyl-N-formylglycinamide <=> 2-(Formamido)-N1-(5'-phosphoribosyl)acetamidine. ATP + 5'-Phosphoribosyl-N-formylglycinamide + L-Glutamine + H2O <=> ADP + Orthophosphate + 2-(Formamido)-N1-(5'-phosphoribosyl)acetamidine + L-Glutamate (R04463, EC 6.3.5.3). Catalysed by phosphoribosylformylglycinamidine synthase subunit PurS: VMUT_1943; phosphoribosylformylglycinamidine synthase subunit PurQ / glutaminase: VMUT_1942; phosphoribosylformylglycinamidine synthase subunit PurL: VMUT_1935.
5. 2-(Formamido)-N1-(5'-phosphoribosyl)acetamidine <=> Aminoimidazole ribotide. ATP + 2-(Formamido)-N1-(5'-phosphoribosyl)acetamidine <=> ADP + Orthophosphate + Aminoimidazole ribotide (R04208, EC 6.3.3.1). Catalysed by phosphoribosylformylglycinamidine cyclo-ligase: VMUT_1938.
6. Aminoimidazole ribotide <=> 5-Carboxyamino-1-(5-phospho-D-ribosyl)imidazole. ATP + Aminoimidazole ribotide + HCO3- <=> ADP + Orthophosphate + 5-Carboxyamino-1-(5-phospho-D-ribosyl)imidazole (R07404, EC 6.3.4.18). Catalysed by 5-(carboxyamino)imidazole ribonucleotide synthase: VMUT_1933.
7. 5-Carboxyamino-1-(5-phospho-D-ribosyl)imidazole <=> 1-(5-Phospho-D-ribosyl)-5-amino-4-imidazolecarboxylate (R07405, EC 5.4.99.18). Catalysed by 5-(carboxyamino)imidazole ribonucleotide mutase: VMUT_1934.
